Glycosphingolipid biosynthesis - ganglio series in Acidobacterium capsulatum (strain ATCC 51196 / DSM 11244 / JCM 7670)
Subsystem of Path2Models BMID000000141393, a genome-scale metabolic model of Acidobacterium capsulatum (strain ATCC 51196 / DSM 11244 / JCM 7670). It holds 2 reactions and 1 gene.
The model assigns no subsystems; reactions are grouped by the KEGG pathway of their KEGG reaction, so a group may be only a fragment of its pathway. Arrows are two-way because the pipeline did not curate directions.

1. (N-Acetylneuraminyl)-galactosylglucosylceramide N-acetylgalactosaminyltransferase, EC 2.4.1.165, 2.4.1.92
   H(+) + UDP + beta-D-GalNAc-(1->4)-[alpha-Neu5Ac-(2->3)]-beta-D-Gal-(1->4)-beta-D-Glc-(1<->1')-Cer <-> UDP-N-acetyl-alpha-D-galactosamine + alpha-N-acetylneuraminyl-(2->3)-alpha-D-galactosyl-(1->4)-beta-D-glucosyl-(1<->1)-ceramide  (intracellular)
   Genes: ACP_0029

2. N-Acetyl-D-galactosaminyl-(N-acetylneuraminyl)-D-galactosyl-D- glucosylceramide N-acetylhexosaminohydrolase, EC 3.2.1.52
   H2O + beta-D-GalNAc-(1->4)-[alpha-Neu5Ac-(2->3)]-beta-D-Gal-(1->4)-beta-D-Glc-(1<->1')-Cer <-> N-acetyl-D-galactosamine + alpha-N-acetylneuraminyl-(2->3)-alpha-D-galactosyl-(1->4)-beta-D-glucosyl-(1<->1)-ceramide  (intracellular)
   Genes: ACP_0029